Amino sugar and nucleotide sugar metabolism in Staphylococcus haemolyticus
Subsystem of 1283.980 (emmamglass/Bacterial_Pathogens_GENRE_Database), a genome-scale metabolic model of Staphylococcus haemolyticus. It holds 19 reactions and 22 genes.
The model file names no subsystems; reactions are grouped by the subsystem or pathway that their identifiers have in BiGG, VMH, KEGG or MetaCyc, so a group may be only a fragment of its pathway.
The model names genes by KEGG entries, such as cbv:U729_637. These are probably homologs, not this organism's own genes.

- H2O <-> N-Acetyl-D-glucosaminide in the cytosol. [1,4-(N-Acetyl-beta-D-glucosaminyl)]n glycanohydrolase (EC 3.2.1.14), encoded by cbv:U729_637 or roc:HF520_08005.
- H2O -> N-Acetyl-beta-D-glucosamine in the cytosol. [1,4-(N-Acetyl-beta-D-glucosaminyl)]n glycanohydrolase (EC 3.2.1.14), encoded by cbv:U729_637 or roc:HF520_08005.
- N-Acetyl-beta-D-glucosamine + Protein N-pros-phosphohistidine <-> N-Acetyl-D-glucosamine 6-phosphate + Protein histidine in the cytosol. Protein-N(pai)-phosphohistidine:sugar N(pai)-phosphotransferase (EC 2.7.1.69), encoded by sha:SH1198.
- 2-acetamido-3-O-[(1R)-1-carboxylatoethyl]-2-deoxy-6-O-phosphonato-beta-D-glucopyranose + H2O <-> D-Lactate + N-Acetyl-D-glucosamine 6-phosphate in the cytosol. N-Acetylmuramate 6-Phosphate Hydro-Lyase (N-Acetyl-D-Glucosamine 6-Phosphate Forming) (EC 4.2.1.126), encoded by sha:SH0742 or lrs:PX52LOC_01430.
- N-Acetyl-D-glucosamine 6-phosphate <-> N-Acetylmannosamine 6-phosphate in the cytosol. N-Acetyl-D-glucosamine 6-phosphate 2-epimerase (EC 5.1.3.9), encoded by sha:SH0279.
- H2O + N-Acetyl-D-glucosamine 6-phosphate <-> Acetate + D-Glucosamine phosphate in the cytosol. N-Acetyl-D-glucosamine-6-phosphate amidohydrolase (EC 3.5.1.25), encoded by shh:ShL2_00194.
- Acetyl-CoA + D-Glucosamine phosphate -> CoA + H+ + N-Acetyl-D-glucosamine 6-phosphate in the cytosol. Glucosamine-Phosphate N-Acetyltransferase (EC 2.3.1.4), encoded by ndv:NDEV_0533 or ncl:C5F47_02770.
- D-Glucosamine phosphate <-> D-Glucosamine1-phosphate in the cytosol. Phosphoglucosamine Mutase (EC 5.4.2.10), encoded by sha:SH0879.
- D-Glucosamine1-phosphate + Acetyl-CoA -> CoA + H+ + N-Acetyl-D-glucosamine1-phosphate in the cytosol. Glucosamine-1-Phosphate N-Acetyltransferase (EC 2.3.1.157), encoded by sha:SH2512.
- N-Acetyl-D-glucosamine1-phosphate + UTP <-> PPi + UDP-N-acetylglucosamine in the cytosol. Udp-N-Acetylglucosamine Diphosphorylase (EC 2.7.7.23), encoded by pmq:PM3016_6624 or sha:SH2512.
- UDP-N-acetylglucosamine <-> UDP-N-acetyl-D-mannosamine in the cytosol. UDP-N-acetyl-D-glucosamine 2-epimerase (EC 5.1.3.14), encoded by shh:ShL2_00815.
- UDP-N-acetylglucosamine + Phosphoenolpyruvate -> UDP-N-acetylglucosamine enolpyruvate + Phosphate in the cytosol. Phosphoenolpyruvate:Udp-N-Acetyl-D-Glucosamine 1-Carboxyvinyl-Transferase (EC 2.5.1.7), encoded by sha:SH0911 or shh:ShL2_00826.
- NADP + UDP-MurNAc <-> NADPH + H+ + UDP-N-acetylglucosamine enolpyruvate in the cytosol. UDP-N-acetylmuramate:NADP+ oxidoreductase (EC 1.1.1.158, 1.3.1.98), encoded by sha:SH2153.
- UDP-MurNAc + NAD <-> NADH + H+ + UDP-N-acetylglucosamine enolpyruvate in the cytosol. UDP-N-acetylmuramate:NADP+ oxidoreductase (EC 1.1.1.158, 1.3.1.98), encoded by sha:SH2153.
- H2O + D-Glucosamine phosphate <-> NH3 + 6-O-phosphonato-beta-D-fructofuranose in the cytosol. D-Glucosamine-6-Phosphate Aminohydrolase (Ketol Isomerizing) (EC 3.5.99.6), encoded by sha:SH0278 or sbac:BVH56_02370.
- N-Acetylmuramate + Protein N-pros-phosphohistidine <-> Protein histidine + 2-acetamido-3-O-[(1R)-1-carboxylatoethyl]-2-deoxy-6-O-phosphonato-beta-D-glucopyranose in the cytosol. Protein-N(pai)-phosphohistidine:sugar N(pai)-phosphotransferase (EC 2.7.1.69), encoded by shh:ShL2_01368.
- 5-acetamido-3,5-dideoxy-D-glycero-beta-D-galacto-non-2-ulopyranosonate <-> N-Acetyl-D-mannosamine + Pyruvate in the cytosol. N-Acetylneuraminate pyruvate-lyase (N-acetyl-D-mannosamine-forming) (EC 4.1.3.3), encoded by sha:SH0282.
- UDP-2-acetamido-4-amino-2,4,6-trideoxy-beta-L-altrose + Acetyl-CoA -> UDP-2,4-bis(acetamido)-2,4,6-trideoxy-beta-L-altropyranose + CoA + H+ in the cytosol. acetyl-CoA:UDP-4-amino-4,6-dideoxy-N-acetyl-beta-L-altrosamine 4-N-acetyltransferase (EC 2.3.1.-, 2.3.1.202), encoded by metf:CFE53_01725.
- UDP-L-Ara4FN + H+ + Undecaprenylphosphate <-> Undecaprenyl phosphate alpha-L-Ara4FN + UDP in the cytosol. Udp-4-Deoxy-4-Formamido-L-Arabinose:Undecaprenyl-Phosphate 4-Deoxy-4-Formamido-L-Arabinosyltransferase (EC 2.4.2.-, 2.7.8.30), encoded by pmai:CF386_11325.